Butanoate metabolism in Taylorella equigenitalis ATCC 35865
Subsystem of Path2Models BMID000000142776, a genome-scale metabolic model of Taylorella equigenitalis ATCC 35865. It holds 4 reactions and 10 genes.
The model assigns no subsystems; reactions are grouped by the KEGG pathway of their KEGG reaction, so a group may be only a fragment of its pathway. Arrows are two-way because the pipeline did not curate directions.

reaction | equation | compartment | EC | gene rule | PMID
Succinate:ubiquinone oxidoreductase | succinate(2-) + Ubiquinone <=> Ubiquinol + fumarate(2-) | intracellular | 1.3.5.1 | KUI_0974 or KUI_0975 or KUI_0976 or KUI_0977 | -
pyruvate:pyruvate acetaldehydetransferase (decarboxylating) | H(+) + 2 pyruvate <=> CO(2) + 2-acetyllactate | intracellular | 2.2.1.6, 4.1.3.18 | KUI_1190 or KUI_1191 | -
pyruvate:ferredoxin 2-oxidoreductase (CoA-acetylating) | H(+) + CO(2) + reduced ferredoxin + acetyl-CoA(4-) <=> CoA + oxidized ferredoxin + pyruvate | intracellular | 1.2.7.-, 1.2.7.1 | KUI_0705 or KUI_0781 or KUI_0782 or KUI_0783 | -
Acetyl-CoA:formate C-acetyltransferase | CoA + pyruvate <=> acetyl-CoA(4-) + formate | intracellular | 1.97.1.4, 2.3.1.54 | KUI_0705 or KUI_0781 or KUI_0782 or KUI_0783 | -

Genes: KUI_1190, KUI_1191, KUI_0705, KUI_0781, KUI_0782, KUI_0783, KUI_0974, KUI_0975, KUI_0976, KUI_0977